A KEGG organism pathway
Organism: Pseudomonas aeruginosa NCGM 1900 (Prokaryotes > Bacteria > other Gammaproteobacteria > Pseudomonas)
The steps and any description are KEGG's general ones. This genome's genes are matched to them by orthology.

Reactions
- 3-Oxo-OPC8-CoA => OPC6-CoA. OPC6-CoA + Acetyl-CoA <=> CoA + 3-Oxo-OPC8-CoA (R07891, EC 2.3.1.16). Catalysed by acetyl-CoA acyltransferase: NCGM1900_2816, fadA (NCGM1900_3292), phaA (NCGM1900_3369).
- 3-Oxo-OPC6-CoA => OPC4-CoA. OPC4-CoA + Acetyl-CoA <=> CoA + 3-Oxo-OPC6-CoA (R07895, EC 2.3.1.16). Catalysed by acetyl-CoA acyltransferase: NCGM1900_2816, fadA, phaA.
- 3-Oxo-OPC4-CoA => (+)-7-Isojasmonic acid CoA. (+)-7-Isojasmonic acid CoA + Acetyl-CoA <=> CoA + 3-Oxo-OPC4-CoA (R07899, EC 2.3.1.16). Catalysed by acetyl-CoA acyltransferase: NCGM1900_2816, fadA, phaA.

This pathway is alpha-Linolenic acid metabolism - Pseudomonas aeruginosa NCGM 1900.
KEGG pathway paeb00592
Class: Metabolism > Lipid metabolism
